ecModel_batch (SysBioChalmers/EnzymeConstrained_humanModels): Pool reactions
Organism: Homo sapiens
32 reactions and 14 genes.

1. HMR_0545
   0.0001 (10Z)-heptadecenoyl-CoA + 0.0001 (11Z)-docosenoyl-CoA + 0.0001 (11Z)-eicosenoyl-CoA + 0.0001 (11Z,14Z)-eicosadienoyl-CoA + 0.0001 (11Z,14Z,17Z)-eicosatrienoyl-CoA + 0.0001 (13Z)-docosenoyl-CoA + 0.0001 (13Z)-eicosenoyl-CoA + 0.0001 (13Z)-octadecenoyl-CoA + 0.0001 (13Z,16Z)-docosadienoyl-CoA + 0.0001 (15Z)-tetracosenoyl-CoA + 0.0008 (4Z,7Z,10Z,13Z,16Z)-docosapentaenoyl-CoA + 0.0268 (4Z,7Z,10Z,13Z,16Z,19Z)-docosahexaenoyl-CoA + 0.0001 (5Z,8Z,11Z)-eicosatrienoyl-CoA + 0.0068 (5Z,8Z,11Z,14Z,17Z)-eicosapentaenoyl-CoA + 0.0001 (6Z,9Z)-octadecadienoyl-CoA + 0.0024 (6Z,9Z,12Z,15Z)-octadecatetraenoyl-CoA + 0.0001 (6Z,9Z,12Z,15Z,18Z)-tetracosapentaenoyl-CoA + 0.0001 (6Z,9Z,12Z,15Z,18Z,21Z)-tetracosahexaenoyl-CoA + 0.0001 (7Z)-octadecenoyl-CoA + 0.0001 (7Z)-tetradecenoyl-CoA + 0.0008 (7Z,10Z,13Z,16Z)-docosatetraenoyl-CoA + 0.0053 (7Z,10Z,13Z,16Z,19Z)-docosapentaenoyl-CoA + 0.0001 (8Z,11Z)-eicosadienoyl-CoA + 0.0001 (8Z,11Z,14Z,17Z)-eicosatetraenoyl-CoA + 0.0001 (9E)-octadecenoyl-CoA + 0.0001 (9E)-tetradecenoyl-CoA + 0.0001 (9Z,12Z,15Z,18Z)-tetracosatetraenoyl-CoA + 0.0001 (9Z,12Z,15Z,18Z,21Z)-tetracosapentaenoyl-CoA + 0.0001 10,13,16,19-docosatetraenoyl-CoA + 0.0001 10,13,16-docosatrienoyl-CoA + 0.0001 12,15,18,21-tetracosatetraenoyl-CoA + 0.0001 13,16,19-docosatrienoyl-CoA + 0.0001 5-tetradecenoyl-CoA + 0.0288 7-hexadecenoyl-CoA + 0.0001 9-eicosenoyl-CoA + 0.0001 9-heptadecenoyl-CoA + 0.0544 arachidonyl-CoA + 0.0241 cis-vaccenoyl-CoA + 0.0091 dihomo-gamma-linolenoyl-CoA + 0.0001 docosanoyl-CoA + 0.0001 eicosanoyl-CoA + 0.0048 gamma-linolenoyl-CoA + 0.0001 heneicosanoyl-CoA + 0.0001 heptadecanoyl-CoA + 0.0001 hexacosanoyl-CoA + 0.0001 hexacosenoyl-CoA + 0.0001 lauroyl-CoA + 0.0031 linolenoyl-CoA + 0.16 linoleoyl-CoA + 0.0174 myristoyl-CoA + 0.0001 nonadecanoyl-CoA + 0.2632 oleoyl-CoA + 0.0001 palmitoleoyl-CoA + 0.27 palmitoyl-CoA + 0.0001 pentadecanoyl-CoA + 0.118 stearoyl-CoA + 0.0001 tetracosanoyl-CoA + 0.0001 tricosanoyl-CoA + 0.0001 tridecanoyl-CoA → acyl-CoA-CL pool  (cytosol)

2. HMR_0546
   0.0001 (10Z)-heptadecenoyl-CoA + 0.0001 (11Z)-docosenoyl-CoA + 0.0001 (11Z)-eicosenoyl-CoA + 0.0001 (11Z,14Z)-eicosadienoyl-CoA + 0.0001 (11Z,14Z,17Z)-eicosatrienoyl-CoA + 0.0001 (13Z)-docosenoyl-CoA + 0.0001 (13Z)-eicosenoyl-CoA + 0.0001 (13Z)-octadecenoyl-CoA + 0.0001 (13Z,16Z)-docosadienoyl-CoA + 0.0001 (15Z)-tetracosenoyl-CoA + 0.0016 (4Z,7Z,10Z,13Z,16Z)-docosapentaenoyl-CoA + 0.0081 (4Z,7Z,10Z,13Z,16Z,19Z)-docosahexaenoyl-CoA + 0.0001 (5Z,8Z,11Z)-eicosatrienoyl-CoA + 0.0003 (5Z,8Z,11Z,14Z,17Z)-eicosapentaenoyl-CoA + 0.0001 (6Z,9Z)-octadecadienoyl-CoA + 0.0025 (6Z,9Z,12Z,15Z)-octadecatetraenoyl-CoA + 0.0001 (6Z,9Z,12Z,15Z,18Z)-tetracosapentaenoyl-CoA + 0.0001 (6Z,9Z,12Z,15Z,18Z,21Z)-tetracosahexaenoyl-CoA + 0.0001 (7Z)-octadecenoyl-CoA + 0.0001 (7Z)-tetradecenoyl-CoA + 0.0032 (7Z,10Z,13Z,16Z)-docosatetraenoyl-CoA + 0.0018 (7Z,10Z,13Z,16Z,19Z)-docosapentaenoyl-CoA + 0.0001 (8Z,11Z)-eicosadienoyl-CoA + 0.0001 (8Z,11Z,14Z,17Z)-eicosatetraenoyl-CoA + 0.0001 (9E)-octadecenoyl-CoA + 0.0001 (9E)-tetradecenoyl-CoA + 0.0001 (9Z,12Z,15Z,18Z)-tetracosatetraenoyl-CoA + 0.0001 (9Z,12Z,15Z,18Z,21Z)-tetracosapentaenoyl-CoA + 0.0001 10,13,16,19-docosatetraenoyl-CoA + 0.0001 10,13,16-docosatrienoyl-CoA + 0.0001 12,15,18,21-tetracosatetraenoyl-CoA + 0.0001 13,16,19-docosatrienoyl-CoA + 0.0001 5-tetradecenoyl-CoA + 0.0229 7-hexadecenoyl-CoA + 0.0001 9-eicosenoyl-CoA + 0.0001 9-heptadecenoyl-CoA + 0.0521 arachidonyl-CoA + 0.0217 cis-vaccenoyl-CoA + 0.0023 dihomo-gamma-linolenoyl-CoA + 0.0001 docosanoyl-CoA + 0.0001 eicosanoyl-CoA + 0.003 gamma-linolenoyl-CoA + 0.0001 heneicosanoyl-CoA + 0.0001 heptadecanoyl-CoA + 0.0001 hexacosanoyl-CoA + 0.0001 hexacosenoyl-CoA + 0.0001 lauroyl-CoA + 0.0119 linolenoyl-CoA + 0.281 linoleoyl-CoA + 0.0024 myristoyl-CoA + 0.0001 nonadecanoyl-CoA + 0.4226 oleoyl-CoA + 0.0001 palmitoleoyl-CoA + 0.12 palmitoyl-CoA + 0.0001 pentadecanoyl-CoA + 0.0384 stearoyl-CoA + 0.0001 tetracosanoyl-CoA + 0.0001 tricosanoyl-CoA + 0.0001 tridecanoyl-CoA → acyl-CoA-LD-TG2 pool  (cytosol)

3. HMR_0547
   0.0001 (10Z)-heptadecenoyl-CoA + 0.0001 (11Z)-docosenoyl-CoA + 0.0001 (11Z)-eicosenoyl-CoA + 0.0001 (11Z,14Z)-eicosadienoyl-CoA + 0.0001 (11Z,14Z,17Z)-eicosatrienoyl-CoA + 0.0001 (13Z)-docosenoyl-CoA + 0.0001 (13Z)-eicosenoyl-CoA + 0.0001 (13Z)-octadecenoyl-CoA + 0.0001 (13Z,16Z)-docosadienoyl-CoA + 0.0001 (15Z)-tetracosenoyl-CoA + 0.0011 (4Z,7Z,10Z,13Z,16Z)-docosapentaenoyl-CoA + 0.0221 (4Z,7Z,10Z,13Z,16Z,19Z)-docosahexaenoyl-CoA + 0.0001 (5Z,8Z,11Z)-eicosatrienoyl-CoA + 0.0035 (5Z,8Z,11Z,14Z,17Z)-eicosapentaenoyl-CoA + 0.0001 (6Z,9Z)-octadecadienoyl-CoA + 0.0026 (6Z,9Z,12Z,15Z)-octadecatetraenoyl-CoA + 0.0001 (6Z,9Z,12Z,15Z,18Z)-tetracosapentaenoyl-CoA + 0.0001 (6Z,9Z,12Z,15Z,18Z,21Z)-tetracosahexaenoyl-CoA + 0.0001 (7Z)-octadecenoyl-CoA + 0.0001 (7Z)-tetradecenoyl-CoA + 0.0022 (7Z,10Z,13Z,16Z)-docosatetraenoyl-CoA + 0.0038 (7Z,10Z,13Z,16Z,19Z)-docosapentaenoyl-CoA + 0.0001 (8Z,11Z)-eicosadienoyl-CoA + 0.0001 (8Z,11Z,14Z,17Z)-eicosatetraenoyl-CoA + 0.0001 (9E)-octadecenoyl-CoA + 0.0001 (9E)-tetradecenoyl-CoA + 0.0001 (9Z,12Z,15Z,18Z)-tetracosatetraenoyl-CoA + 0.0001 (9Z,12Z,15Z,18Z,21Z)-tetracosapentaenoyl-CoA + 0.0001 10,13,16,19-docosatetraenoyl-CoA + 0.0001 10,13,16-docosatrienoyl-CoA + 0.0001 12,15,18,21-tetracosatetraenoyl-CoA + 0.0001 13,16,19-docosatrienoyl-CoA + 0.0001 5-tetradecenoyl-CoA + 0.014 7-hexadecenoyl-CoA + 0.0001 9-eicosenoyl-CoA + 0.0001 9-heptadecenoyl-CoA + 0.0264 arachidonyl-CoA + 0.0194 cis-vaccenoyl-CoA + 0.0141 dihomo-gamma-linolenoyl-CoA + 0.0001 docosanoyl-CoA + 0.0001 eicosanoyl-CoA + 0.0081 gamma-linolenoyl-CoA + 0.0001 heneicosanoyl-CoA + 0.0001 heptadecanoyl-CoA + 0.0001 hexacosanoyl-CoA + 0.0001 hexacosenoyl-CoA + 0.0001 lauroyl-CoA + 0.0023 linolenoyl-CoA + 0.278 linoleoyl-CoA + 0.003 myristoyl-CoA + 0.0001 nonadecanoyl-CoA + 0.4519 oleoyl-CoA + 0.0001 palmitoleoyl-CoA + 0.0849 palmitoyl-CoA + 0.0001 pentadecanoyl-CoA + 0.0584 stearoyl-CoA + 0.0001 tetracosanoyl-CoA + 0.0001 tricosanoyl-CoA + 0.0001 tridecanoyl-CoA → acyl-CoA-LD-TG3 pool  (cytosol)

4. HMR_0548
   0.0005 (10Z)-heptadecenoyl-CoA + 0.0005 (11Z)-docosenoyl-CoA + 0.0005 (11Z)-eicosenoyl-CoA + 0.0005 (11Z,14Z)-eicosadienoyl-CoA + 0.0005 (11Z,14Z,17Z)-eicosatrienoyl-CoA + 0.0005 (13Z)-docosenoyl-CoA + 0.0005 (13Z)-eicosenoyl-CoA + 0.0005 (13Z)-octadecenoyl-CoA + 0.0005 (13Z,16Z)-docosadienoyl-CoA + 0.0005 (15Z)-tetracosenoyl-CoA + 0.0039 (4Z,7Z,10Z,13Z,16Z)-docosapentaenoyl-CoA + 0.0252 (4Z,7Z,10Z,13Z,16Z,19Z)-docosahexaenoyl-CoA + 0.0005 (5Z,8Z,11Z)-eicosatrienoyl-CoA + 0.0109 (5Z,8Z,11Z,14Z,17Z)-eicosapentaenoyl-CoA + 0.0005 (6Z,9Z)-octadecadienoyl-CoA + 0.0026 (6Z,9Z,12Z,15Z)-octadecatetraenoyl-CoA + 0.0005 (6Z,9Z,12Z,15Z,18Z)-tetracosapentaenoyl-CoA + 0.0005 (6Z,9Z,12Z,15Z,18Z,21Z)-tetracosahexaenoyl-CoA + 0.0005 (7Z)-octadecenoyl-CoA + 0.0005 (7Z)-tetradecenoyl-CoA + 0.0011 (7Z,10Z,13Z,16Z)-docosatetraenoyl-CoA + 0.0056 (7Z,10Z,13Z,16Z,19Z)-docosapentaenoyl-CoA + 0.0005 (8Z,11Z)-eicosadienoyl-CoA + 0.0178 (8Z,11Z,14Z,17Z)-eicosatetraenoyl-CoA + 0.0005 (9E)-octadecenoyl-CoA + 0.0005 (9E)-tetradecenoyl-CoA + 0.0005 (9Z,12Z,15Z,18Z)-tetracosatetraenoyl-CoA + 0.0005 (9Z,12Z,15Z,18Z,21Z)-tetracosapentaenoyl-CoA + 0.0005 10,13,16,19-docosatetraenoyl-CoA + 0.0005 10,13,16-docosatrienoyl-CoA + 0.0005 12,15,18,21-tetracosatetraenoyl-CoA + 0.0005 13,16,19-docosatrienoyl-CoA + 0.0005 5-tetradecenoyl-CoA + 0.0105 7-hexadecenoyl-CoA + 0.0005 9-eicosenoyl-CoA + 0.0005 9-heptadecenoyl-CoA + 0.0709 arachidonyl-CoA + 0.0271 cis-vaccenoyl-CoA + 0.0228 dihomo-gamma-linolenoyl-CoA + 0.0005 docosanoyl-CoA + 0.0005 eicosanoyl-CoA + 0.0036 gamma-linolenoyl-CoA + 0.0005 heneicosanoyl-CoA + 0.0005 heptadecanoyl-CoA + 0.0005 hexacosanoyl-CoA + 0.0005 hexacosenoyl-CoA + 0.0005 lauroyl-CoA + 0.0047 linolenoyl-CoA + 0.2479 linoleoyl-CoA + 0.0054 myristoyl-CoA + 0.0005 nonadecanoyl-CoA + 0.1143 oleoyl-CoA + 0.0005 palmitoleoyl-CoA + 0.2781 palmitoyl-CoA + 0.0005 pentadecanoyl-CoA + 0.1271 stearoyl-CoA + 0.0005 tetracosanoyl-CoA + 0.0005 tricosanoyl-CoA + 0.0005 tridecanoyl-CoA → acyl-CoA-LD-PC pool  (cytosol)

5. HMR_0549
   0.0005 (10Z)-heptadecenoyl-CoA + 0.0005 (11Z)-docosenoyl-CoA + 0.0005 (11Z)-eicosenoyl-CoA + 0.0005 (11Z,14Z)-eicosadienoyl-CoA + 0.0005 (11Z,14Z,17Z)-eicosatrienoyl-CoA + 0.0005 (13Z)-docosenoyl-CoA + 0.0005 (13Z)-eicosenoyl-CoA + 0.0005 (13Z)-octadecenoyl-CoA + 0.0005 (13Z,16Z)-docosadienoyl-CoA + 0.0005 (15Z)-tetracosenoyl-CoA + 0.0052 (4Z,7Z,10Z,13Z,16Z)-docosapentaenoyl-CoA + 0.0459 (4Z,7Z,10Z,13Z,16Z,19Z)-docosahexaenoyl-CoA + 0.0005 (5Z,8Z,11Z)-eicosatrienoyl-CoA + 0.0221 (5Z,8Z,11Z,14Z,17Z)-eicosapentaenoyl-CoA + 0.0005 (6Z,9Z)-octadecadienoyl-CoA + 0.0025 (6Z,9Z,12Z,15Z)-octadecatetraenoyl-CoA + 0.0005 (6Z,9Z,12Z,15Z,18Z)-tetracosapentaenoyl-CoA + 0.0005 (6Z,9Z,12Z,15Z,18Z,21Z)-tetracosahexaenoyl-CoA + 0.0005 (7Z)-octadecenoyl-CoA + 0.0005 (7Z)-tetradecenoyl-CoA + 0.0007 (7Z,10Z,13Z,16Z)-docosatetraenoyl-CoA + 0.0067 (7Z,10Z,13Z,16Z,19Z)-docosapentaenoyl-CoA + 0.0005 (8Z,11Z)-eicosadienoyl-CoA + 0.0163 (8Z,11Z,14Z,17Z)-eicosatetraenoyl-CoA + 0.0005 (9E)-octadecenoyl-CoA + 0.0005 (9E)-tetradecenoyl-CoA + 0.0005 (9Z,12Z,15Z,18Z)-tetracosatetraenoyl-CoA + 0.0005 (9Z,12Z,15Z,18Z,21Z)-tetracosapentaenoyl-CoA + 0.0005 10,13,16,19-docosatetraenoyl-CoA + 0.0005 10,13,16-docosatrienoyl-CoA + 0.0005 12,15,18,21-tetracosatetraenoyl-CoA + 0.0005 13,16,19-docosatrienoyl-CoA + 0.0005 5-tetradecenoyl-CoA + 0.0327 7-hexadecenoyl-CoA + 0.0005 9-eicosenoyl-CoA + 0.0005 9-heptadecenoyl-CoA + 0.2125 arachidonyl-CoA + 0.0285 cis-vaccenoyl-CoA + 0.0411 dihomo-gamma-linolenoyl-CoA + 0.0005 docosanoyl-CoA + 0.0005 eicosanoyl-CoA + 0.0011 gamma-linolenoyl-CoA + 0.0005 heneicosanoyl-CoA + 0.0005 heptadecanoyl-CoA + 0.0005 hexacosanoyl-CoA + 0.0005 hexacosenoyl-CoA + 0.0005 lauroyl-CoA + 0.0166 linolenoyl-CoA + 0.1312 linoleoyl-CoA + 0.0319 myristoyl-CoA + 0.0005 nonadecanoyl-CoA + 0.0619 oleoyl-CoA + 0.0005 palmitoleoyl-CoA + 0.1243 palmitoyl-CoA + 0.0005 pentadecanoyl-CoA + 0.1983 stearoyl-CoA + 0.0005 tetracosanoyl-CoA + 0.0005 tricosanoyl-CoA + 0.0005 tridecanoyl-CoA → acyl-CoA-LD-PE pool  (cytosol)

6. HMR_0550
   0.0005 (10Z)-heptadecenoyl-CoA + 0.0005 (11Z)-docosenoyl-CoA + 0.0005 (11Z)-eicosenoyl-CoA + 0.0005 (11Z,14Z)-eicosadienoyl-CoA + 0.0005 (11Z,14Z,17Z)-eicosatrienoyl-CoA + 0.0005 (13Z)-docosenoyl-CoA + 0.0005 (13Z)-eicosenoyl-CoA + 0.0005 (13Z)-octadecenoyl-CoA + 0.0005 (13Z,16Z)-docosadienoyl-CoA + 0.0005 (15Z)-tetracosenoyl-CoA + 0.0055 (4Z,7Z,10Z,13Z,16Z)-docosapentaenoyl-CoA + 0.0931 (4Z,7Z,10Z,13Z,16Z,19Z)-docosahexaenoyl-CoA + 0.0005 (5Z,8Z,11Z)-eicosatrienoyl-CoA + 0.0286 (5Z,8Z,11Z,14Z,17Z)-eicosapentaenoyl-CoA + 0.0005 (6Z,9Z)-octadecadienoyl-CoA + 0.0025 (6Z,9Z,12Z,15Z)-octadecatetraenoyl-CoA + 0.0005 (6Z,9Z,12Z,15Z,18Z)-tetracosapentaenoyl-CoA + 0.0005 (6Z,9Z,12Z,15Z,18Z,21Z)-tetracosahexaenoyl-CoA + 0.0005 (7Z)-octadecenoyl-CoA + 0.0005 (7Z)-tetradecenoyl-CoA + 0.0043 (7Z,10Z,13Z,16Z)-docosatetraenoyl-CoA + 0.0329 (7Z,10Z,13Z,16Z,19Z)-docosapentaenoyl-CoA + 0.0005 (8Z,11Z)-eicosadienoyl-CoA + 0.0174 (8Z,11Z,14Z,17Z)-eicosatetraenoyl-CoA + 0.0005 (9E)-octadecenoyl-CoA + 0.0005 (9E)-tetradecenoyl-CoA + 0.0005 (9Z,12Z,15Z,18Z)-tetracosatetraenoyl-CoA + 0.0005 (9Z,12Z,15Z,18Z,21Z)-tetracosapentaenoyl-CoA + 0.0005 10,13,16,19-docosatetraenoyl-CoA + 0.0005 10,13,16-docosatrienoyl-CoA + 0.0005 12,15,18,21-tetracosatetraenoyl-CoA + 0.0005 13,16,19-docosatrienoyl-CoA + 0.0005 5-tetradecenoyl-CoA + 0.0058 7-hexadecenoyl-CoA + 0.0005 9-eicosenoyl-CoA + 0.0005 9-heptadecenoyl-CoA + 0.2005 arachidonyl-CoA + 0.0131 cis-vaccenoyl-CoA + 0.0089 dihomo-gamma-linolenoyl-CoA + 0.0005 docosanoyl-CoA + 0.0005 eicosanoyl-CoA + 0.0011 gamma-linolenoyl-CoA + 0.0005 heneicosanoyl-CoA + 0.0005 heptadecanoyl-CoA + 0.0005 hexacosanoyl-CoA + 0.0005 hexacosenoyl-CoA + 0.0005 lauroyl-CoA + 0.0035 linolenoyl-CoA + 0.0177 linoleoyl-CoA + 0.0055 myristoyl-CoA + 0.0005 nonadecanoyl-CoA + 0.0323 oleoyl-CoA + 0.0005 palmitoleoyl-CoA + 0.0337 palmitoyl-CoA + 0.0005 pentadecanoyl-CoA + 0.4731 stearoyl-CoA + 0.0005 tetracosanoyl-CoA + 0.0005 tricosanoyl-CoA + 0.0005 tridecanoyl-CoA → acyl-CoA-LD-PS pool  (cytosol)

7. HMR_0551
   0.0005 (10Z)-heptadecenoyl-CoA + 0.0005 (11Z)-docosenoyl-CoA + 0.0005 (11Z)-eicosenoyl-CoA + 0.0005 (11Z,14Z)-eicosadienoyl-CoA + 0.0005 (11Z,14Z,17Z)-eicosatrienoyl-CoA + 0.0005 (13Z)-docosenoyl-CoA + 0.0005 (13Z)-eicosenoyl-CoA + 0.0005 (13Z)-octadecenoyl-CoA + 0.0005 (13Z,16Z)-docosadienoyl-CoA + 0.0005 (15Z)-tetracosenoyl-CoA + 0.0124 (4Z,7Z,10Z,13Z,16Z)-docosapentaenoyl-CoA + 0.0269 (4Z,7Z,10Z,13Z,16Z,19Z)-docosahexaenoyl-CoA + 0.0005 (5Z,8Z,11Z)-eicosatrienoyl-CoA + 0.0043 (5Z,8Z,11Z,14Z,17Z)-eicosapentaenoyl-CoA + 0.0005 (6Z,9Z)-octadecadienoyl-CoA + 0.0027 (6Z,9Z,12Z,15Z)-octadecatetraenoyl-CoA + 0.0005 (6Z,9Z,12Z,15Z,18Z)-tetracosapentaenoyl-CoA + 0.0005 (6Z,9Z,12Z,15Z,18Z,21Z)-tetracosahexaenoyl-CoA + 0.0005 (7Z)-octadecenoyl-CoA + 0.0005 (7Z)-tetradecenoyl-CoA + 0.0031 (7Z,10Z,13Z,16Z)-docosatetraenoyl-CoA + 0.0101 (7Z,10Z,13Z,16Z,19Z)-docosapentaenoyl-CoA + 0.0005 (8Z,11Z)-eicosadienoyl-CoA + 0.0179 (8Z,11Z,14Z,17Z)-eicosatetraenoyl-CoA + 0.0005 (9E)-octadecenoyl-CoA + 0.0005 (9E)-tetradecenoyl-CoA + 0.0005 (9Z,12Z,15Z,18Z)-tetracosatetraenoyl-CoA + 0.0005 (9Z,12Z,15Z,18Z,21Z)-tetracosapentaenoyl-CoA + 0.0005 10,13,16,19-docosatetraenoyl-CoA + 0.0005 10,13,16-docosatrienoyl-CoA + 0.0005 12,15,18,21-tetracosatetraenoyl-CoA + 0.0005 13,16,19-docosatrienoyl-CoA + 0.0005 5-tetradecenoyl-CoA + 0.0053 7-hexadecenoyl-CoA + 0.0005 9-eicosenoyl-CoA + 0.0005 9-heptadecenoyl-CoA + 0.2118 arachidonyl-CoA + 0.0266 cis-vaccenoyl-CoA + 0.0228 dihomo-gamma-linolenoyl-CoA + 0.0005 docosanoyl-CoA + 0.0005 eicosanoyl-CoA + 0.0012 gamma-linolenoyl-CoA + 0.0005 heneicosanoyl-CoA + 0.0005 heptadecanoyl-CoA + 0.0005 hexacosanoyl-CoA + 0.0005 hexacosenoyl-CoA + 0.0005 lauroyl-CoA + 0.0019 linolenoyl-CoA + 0.0678 linoleoyl-CoA + 0.0056 myristoyl-CoA + 0.0005 nonadecanoyl-CoA + 0.136 oleoyl-CoA + 0.0005 palmitoleoyl-CoA + 0.0678 palmitoyl-CoA + 0.0005 pentadecanoyl-CoA + 0.3553 stearoyl-CoA + 0.0005 tetracosanoyl-CoA + 0.0005 tricosanoyl-CoA + 0.0005 tridecanoyl-CoA → acyl-CoA-LD-PI pool  (cytosol)

8. HMR_0553
   0.0001 (10Z)-heptadecenoyl-CoA + 0.0001 (11Z)-docosenoyl-CoA + 0.0001 (11Z)-eicosenoyl-CoA + 0.0001 (11Z,14Z)-eicosadienoyl-CoA + 0.0001 (11Z,14Z,17Z)-eicosatrienoyl-CoA + 0.0001 (13Z)-docosenoyl-CoA + 0.0001 (13Z)-eicosenoyl-CoA + 0.0001 (13Z)-octadecenoyl-CoA + 0.0001 (13Z,16Z)-docosadienoyl-CoA + 0.0001 (15Z)-tetracosenoyl-CoA + 0.0016 (4Z,7Z,10Z,13Z,16Z)-docosapentaenoyl-CoA + 0.0081 (4Z,7Z,10Z,13Z,16Z,19Z)-docosahexaenoyl-CoA + 0.0001 (5Z,8Z,11Z)-eicosatrienoyl-CoA + 0.0003 (5Z,8Z,11Z,14Z,17Z)-eicosapentaenoyl-CoA + 0.0001 (6Z,9Z)-octadecadienoyl-CoA + 0.0025 (6Z,9Z,12Z,15Z)-octadecatetraenoyl-CoA + 0.0001 (6Z,9Z,12Z,15Z,18Z)-tetracosapentaenoyl-CoA + 0.0001 (6Z,9Z,12Z,15Z,18Z,21Z)-tetracosahexaenoyl-CoA + 0.0001 (7Z)-octadecenoyl-CoA + 0.0001 (7Z)-tetradecenoyl-CoA + 0.0032 (7Z,10Z,13Z,16Z)-docosatetraenoyl-CoA + 0.0018 (7Z,10Z,13Z,16Z,19Z)-docosapentaenoyl-CoA + 0.0001 (8Z,11Z)-eicosadienoyl-CoA + 0.0001 (8Z,11Z,14Z,17Z)-eicosatetraenoyl-CoA + 0.0001 (9E)-octadecenoyl-CoA + 0.0001 (9E)-tetradecenoyl-CoA + 0.0001 (9Z,12Z,15Z,18Z)-tetracosatetraenoyl-CoA + 0.0001 (9Z,12Z,15Z,18Z,21Z)-tetracosapentaenoyl-CoA + 0.0001 10,13,16,19-docosatetraenoyl-CoA + 0.0001 10,13,16-docosatrienoyl-CoA + 0.0001 12,15,18,21-tetracosatetraenoyl-CoA + 0.0001 13,16,19-docosatrienoyl-CoA + 0.0001 5-tetradecenoyl-CoA + 0.0229 7-hexadecenoyl-CoA + 0.0001 9-eicosenoyl-CoA + 0.0001 9-heptadecenoyl-CoA + 0.0521 arachidonyl-CoA + 0.0217 cis-vaccenoyl-CoA + 0.0023 dihomo-gamma-linolenoyl-CoA + 0.0001 docosanoyl-CoA + 0.0001 eicosanoyl-CoA + 0.003 gamma-linolenoyl-CoA + 0.0001 heneicosanoyl-CoA + 0.0001 heptadecanoyl-CoA + 0.0001 hexacosanoyl-CoA + 0.0001 hexacosenoyl-CoA + 0.0001 lauroyl-CoA + 0.0119 linolenoyl-CoA + 0.281 linoleoyl-CoA + 0.0024 myristoyl-CoA + 0.0001 nonadecanoyl-CoA + 0.4226 oleoyl-CoA + 0.0001 palmitoleoyl-CoA + 0.12 palmitoyl-CoA + 0.0001 pentadecanoyl-CoA + 0.0384 stearoyl-CoA + 0.0001 tetracosanoyl-CoA + 0.0001 tricosanoyl-CoA + 0.0001 tridecanoyl-CoA → acyl-CoA-bile-PC pool  (cytosol)

9. HMR_0559
   0.0005 1-acylglycerol-3P-10,13,16,19-doco + 0.0005 1-acylglycerol-3P-10,13,16-docosa + 0.0005 1-acylglycerol-3P-10-heptade + 0.0005 1-acylglycerol-3P-11,14,17-eico + 0.0005 1-acylglycerol-3P-11,14-eicosa + 0.0005 1-acylglycerol-3P-11-docose + 0.0005 1-acylglycerol-3P-11-eico + 0.0005 1-acylglycerol-3P-12,15,18,21-tetra + 0.0005 1-acylglycerol-3P-13,16,19-doco + 0.0005 1-acylglycerol-3P-13,16-docosa + 0.0005 1-acylglycerol-3P-13-docose + 0.0005 1-acylglycerol-3P-13-eicose + 0.0005 1-acylglycerol-3P-13-octade + 0.0005 1-acylglycerol-3P-15-tetra + 0.0269 1-acylglycerol-3P-4,7,10,13,16,19-doco + 0.0124 1-acylglycerol-3P-4,7,10,13,16-docosa + 0.0043 1-acylglycerol-3P-5,8,11,14,17-eico + 0.0005 1-acylglycerol-3P-5,8,11-eico + 0.0005 1-acylglycerol-3P-5-tetrade + 0.0005 1-acylglycerol-3P-6,9,12,15,18,21-tetra + 0.0005 1-acylglycerol-3P-6,9,12,15,18-tetraco + 0.0027 1-acylglycerol-3P-6,9,12,15-octa + 0.0005 1-acylglycerol-3P-6,9-octa + 0.0101 1-acylglycerol-3P-7,10,13,16,19-docosa + 0.0031 1-acylglycerol-3P-7,10,13,16-docosa + 0.0053 1-acylglycerol-3P-7-hexade + 0.0005 1-acylglycerol-3P-7-octade + 0.0005 1-acylglycerol-3P-7-tetrade + 0.0179 1-acylglycerol-3P-8,11,14,17-eico + 0.0005 1-acylglycerol-3P-8,11-eico + 0.0005 1-acylglycerol-3P-9,12,15,18,21-tetra + 0.0005 1-acylglycerol-3P-9,12,15,18-tetraco + 0.0005 1-acylglycerol-3P-9-eicose + 0.0005 1-acylglycerol-3P-9-heptade + 0.0005 1-acylglycerol-3P-9-octade + 0.0005 1-acylglycerol-3P-9-tetrade + 0.2118 1-acylglycerol-3P-arach + 0.0266 1-acylglycerol-3P-cis-vac + 0.0228 1-acylglycerol-3P-dihomo-gamma + 0.0005 1-acylglycerol-3P-docosa + 0.0005 1-acylglycerol-3P-eico + 0.0012 1-acylglycerol-3P-gamma-lin + 0.0005 1-acylglycerol-3P-heneico + 0.0005 1-acylglycerol-3P-heptade + 0.0005 1-acylglycerol-3P-hexacosa + 0.0005 1-acylglycerol-3P-hexecose + 0.0005 1-acylglycerol-3P-laur + 0.0678 1-acylglycerol-3P-lin + 0.0019 1-acylglycerol-3P-linolen + 0.0056 1-acylglycerol-3P-myrist + 0.0005 1-acylglycerol-3P-nanode + 0.136 1-acylglycerol-3P-ol + 0.0678 1-acylglycerol-3P-palm + 0.0005 1-acylglycerol-3P-palmn + 0.0005 1-acylglycerol-3P-pentade + 0.3553 1-acylglycerol-3P-stea + 0.0005 1-acylglycerol-3P-tetraco + 0.0005 1-acylglycerol-3P-trico + 0.0005 1-acylglycerol-3P-tridec → 1-acylglycerol-3P-LD-PI pool  (cytosol)

10. HMR_0560
   0.002 1-acylglycerol-3P-10,13,16,19-doco + 0.002 1-acylglycerol-3P-10,13,16-docosa + 0.002 1-acylglycerol-3P-10-heptade + 0.002 1-acylglycerol-3P-11,14,17-eico + 0.002 1-acylglycerol-3P-11,14-eicosa + 0.002 1-acylglycerol-3P-11-docose + 0.002 1-acylglycerol-3P-11-eico + 0.002 1-acylglycerol-3P-12,15,18,21-tetra + 0.002 1-acylglycerol-3P-13,16,19-doco + 0.002 1-acylglycerol-3P-13,16-docosa + 0.002 1-acylglycerol-3P-13-docose + 0.002 1-acylglycerol-3P-13-eicose + 0.002 1-acylglycerol-3P-13-octade + 0.002 1-acylglycerol-3P-15-tetra + 0.003 1-acylglycerol-3P-4,7,10,13,16,19-doco + 0.002 1-acylglycerol-3P-4,7,10,13,16-docosa + 0.0068 1-acylglycerol-3P-5,8,11,14,17-eico + 0.002 1-acylglycerol-3P-5,8,11-eico + 0.002 1-acylglycerol-3P-5-tetrade + 0.002 1-acylglycerol-3P-6,9,12,15,18,21-tetra + 0.002 1-acylglycerol-3P-6,9,12,15,18-tetraco + 0.002 1-acylglycerol-3P-6,9,12,15-octa + 0.002 1-acylglycerol-3P-6,9-octa + 0.002 1-acylglycerol-3P-7,10,13,16,19-docosa + 0.002 1-acylglycerol-3P-7,10,13,16-docosa + 0.0358 1-acylglycerol-3P-7-hexade + 0.002 1-acylglycerol-3P-7-octade + 0.002 1-acylglycerol-3P-7-tetrade + 0.002 1-acylglycerol-3P-8,11,14,17-eico + 0.002 1-acylglycerol-3P-8,11-eico + 0.002 1-acylglycerol-3P-9,12,15,18,21-tetra + 0.002 1-acylglycerol-3P-9,12,15,18-tetraco + 0.002 1-acylglycerol-3P-9-eicose + 0.002 1-acylglycerol-3P-9-heptade + 0.002 1-acylglycerol-3P-9-octade + 0.002 1-acylglycerol-3P-9-tetrade + 0.0136 1-acylglycerol-3P-arach + 0.0453 1-acylglycerol-3P-cis-vac + 0.002 1-acylglycerol-3P-dihomo-gamma + 0.002 1-acylglycerol-3P-docosa + 0.002 1-acylglycerol-3P-eico + 0.002 1-acylglycerol-3P-gamma-lin + 0.002 1-acylglycerol-3P-heneico + 0.002 1-acylglycerol-3P-heptade + 0.002 1-acylglycerol-3P-hexacosa + 0.002 1-acylglycerol-3P-hexecose + 0.002 1-acylglycerol-3P-laur + 0.025 1-acylglycerol-3P-lin + 0.0075 1-acylglycerol-3P-linolen + 0.011 1-acylglycerol-3P-myrist + 0.002 1-acylglycerol-3P-nanode + 0.061 1-acylglycerol-3P-ol + 0.557 1-acylglycerol-3P-palm + 0.002 1-acylglycerol-3P-palmn + 0.002 1-acylglycerol-3P-pentade + 0.138 1-acylglycerol-3P-stea + 0.002 1-acylglycerol-3P-tetraco + 0.002 1-acylglycerol-3P-trico + 0.002 1-acylglycerol-3P-tridec → 1-acylglycerol-3P-LD-SM pool  (cytosol)

11. HMR_0561
   0.0001 1-acylglycerol-3P-10,13,16,19-doco + 0.0001 1-acylglycerol-3P-10,13,16-docosa + 0.0001 1-acylglycerol-3P-10-heptade + 0.0001 1-acylglycerol-3P-11,14,17-eico + 0.0001 1-acylglycerol-3P-11,14-eicosa + 0.0001 1-acylglycerol-3P-11-docose + 0.0001 1-acylglycerol-3P-11-eico + 0.0001 1-acylglycerol-3P-12,15,18,21-tetra + 0.0001 1-acylglycerol-3P-13,16,19-doco + 0.0001 1-acylglycerol-3P-13,16-docosa + 0.0001 1-acylglycerol-3P-13-docose + 0.0001 1-acylglycerol-3P-13-eicose + 0.0001 1-acylglycerol-3P-13-octade + 0.0001 1-acylglycerol-3P-15-tetra + 0.0081 1-acylglycerol-3P-4,7,10,13,16,19-doco + 0.0016 1-acylglycerol-3P-4,7,10,13,16-docosa + 0.0003 1-acylglycerol-3P-5,8,11,14,17-eico + 0.0001 1-acylglycerol-3P-5,8,11-eico + 0.0001 1-acylglycerol-3P-5-tetrade + 0.0001 1-acylglycerol-3P-6,9,12,15,18,21-tetra + 0.0001 1-acylglycerol-3P-6,9,12,15,18-tetraco + 0.0025 1-acylglycerol-3P-6,9,12,15-octa + 0.0001 1-acylglycerol-3P-6,9-octa + 0.0018 1-acylglycerol-3P-7,10,13,16,19-docosa + 0.0032 1-acylglycerol-3P-7,10,13,16-docosa + 0.0229 1-acylglycerol-3P-7-hexade + 0.0001 1-acylglycerol-3P-7-octade + 0.0001 1-acylglycerol-3P-7-tetrade + 0.0001 1-acylglycerol-3P-8,11,14,17-eico + 0.0001 1-acylglycerol-3P-8,11-eico + 0.0001 1-acylglycerol-3P-9,12,15,18,21-tetra + 0.0001 1-acylglycerol-3P-9,12,15,18-tetraco + 0.0001 1-acylglycerol-3P-9-eicose + 0.0001 1-acylglycerol-3P-9-heptade + 0.0001 1-acylglycerol-3P-9-octade + 0.0001 1-acylglycerol-3P-9-tetrade + 0.0521 1-acylglycerol-3P-arach + 0.0217 1-acylglycerol-3P-cis-vac + 0.0023 1-acylglycerol-3P-dihomo-gamma + 0.0001 1-acylglycerol-3P-docosa + 0.0001 1-acylglycerol-3P-eico + 0.003 1-acylglycerol-3P-gamma-lin + 0.0001 1-acylglycerol-3P-heneico + 0.0001 1-acylglycerol-3P-heptade + 0.0001 1-acylglycerol-3P-hexacosa + 0.0001 1-acylglycerol-3P-hexecose + 0.0001 1-acylglycerol-3P-laur + 0.281 1-acylglycerol-3P-lin + 0.0119 1-acylglycerol-3P-linolen + 0.0024 1-acylglycerol-3P-myrist + 0.0001 1-acylglycerol-3P-nanode + 0.4226 1-acylglycerol-3P-ol + 0.12 1-acylglycerol-3P-palm + 0.0001 1-acylglycerol-3P-palmn + 0.0001 1-acylglycerol-3P-pentade + 0.0384 1-acylglycerol-3P-stea + 0.0001 1-acylglycerol-3P-tetraco + 0.0001 1-acylglycerol-3P-trico + 0.0001 1-acylglycerol-3P-tridec → 1-acylglycerol-3P-bile-PC pool  (cytosol)

12. HMR_5238
   LDL remnant → 25 2-lysolecithin pool + apoB100 + 110 CDP-diacylglycerol-LD-PI pool + 425 PC-LD pool + 30 PE-LD pool + 160 SM pool  (lysosome)

13. HMR_5247
   chylomicron remnant [lysosome] → 2-lysolecithin pool [lysosome] + apoB48 [lysosome] + apoE [lysosome] + 2 cholesterol [lysosome] + 3 cholesterol-ester pool [lysosome] + PC-LD pool [lysosome] + PE-LD pool [lysosome] + PI pool [lysosome] + PS-LD pool [lysosome] + SM pool [cytosol] + 90 TAG-LD pool [lysosome]

14. HMR_0031
   0.19 1,2-diacylglycerol-LD-TAG pool + 0.0014 1-acyl-PE pool + 0.0024 1-radyl-2-acyl-sn-glycero-3-phosphocholine + 0.0006 2-lysolecithin pool + 0.005 cholesterol + 0.34 cholesterol-ester pool + 0.005 fatty acid-LD-TG1 pool + 0.0008 O-1-alk-1-enyl-2-acyl-sn-glycero-3-phosphoethanolamine + 0.0092 PC-LD pool + 0.0034 PE-LD pool + 0.0016 PI pool + 0.0002 PS-LD pool + 0.0004 SM pool + 0.44 TAG-LD pool → lipid droplet  (cytosol)
   Genes: PLIN3 or PLIN2 or PLIN4 or BSCL2 or FITM2

15. (arm) (arm_HMR_0032)
   lipid droplet → pmet_HMR_0032  (cytosol)
   Genes: PRKACA or PRKACB or PPP1CA or PPP1CC or PPP1CB

16. (No1) (HMR_0032No1)
   0.00050186 prot_P17612 [extracellular] + pmet_HMR_0032 [cytosol] → 0.19 1,2-diacylglycerol-LD-TAG pool [cytosol] + 0.0014 1-acyl-PE pool [cytosol] + 0.0024 1-radyl-2-acyl-sn-glycero-3-phosphocholine [cytosol] + 0.0006 2-lysolecithin pool [cytosol] + 0.005 cholesterol [cytosol] + 0.34 cholesterol-ester pool [cytosol] + 0.005 fatty acid-LD-TG1 pool [cytosol] + 0.0008 O-1-alk-1-enyl-2-acyl-sn-glycero-3-phosphoethanolamine [cytosol] + 0.0092 PC-LD pool [cytosol] + 0.0034 PE-LD pool [cytosol] + 0.0016 PI pool [cytosol] + 0.0002 PS-LD pool [cytosol] + 0.0004 SM pool [cytosol] + 0.44 TAG-LD pool [cytosol]
   Genes: PRKACA

17. (No2) (HMR_0032No2)
   0.00050186 prot_P22694 [extracellular] + pmet_HMR_0032 [cytosol] → 0.19 1,2-diacylglycerol-LD-TAG pool [cytosol] + 0.0014 1-acyl-PE pool [cytosol] + 0.0024 1-radyl-2-acyl-sn-glycero-3-phosphocholine [cytosol] + 0.0006 2-lysolecithin pool [cytosol] + 0.005 cholesterol [cytosol] + 0.34 cholesterol-ester pool [cytosol] + 0.005 fatty acid-LD-TG1 pool [cytosol] + 0.0008 O-1-alk-1-enyl-2-acyl-sn-glycero-3-phosphoethanolamine [cytosol] + 0.0092 PC-LD pool [cytosol] + 0.0034 PE-LD pool [cytosol] + 0.0016 PI pool [cytosol] + 0.0002 PS-LD pool [cytosol] + 0.0004 SM pool [cytosol] + 0.44 TAG-LD pool [cytosol]
   Genes: PRKACB

18. (No3) (HMR_0032No3)
   1.634e-06 prot_P62136 [extracellular] + pmet_HMR_0032 [cytosol] → 0.19 1,2-diacylglycerol-LD-TAG pool [cytosol] + 0.0014 1-acyl-PE pool [cytosol] + 0.0024 1-radyl-2-acyl-sn-glycero-3-phosphocholine [cytosol] + 0.0006 2-lysolecithin pool [cytosol] + 0.005 cholesterol [cytosol] + 0.34 cholesterol-ester pool [cytosol] + 0.005 fatty acid-LD-TG1 pool [cytosol] + 0.0008 O-1-alk-1-enyl-2-acyl-sn-glycero-3-phosphoethanolamine [cytosol] + 0.0092 PC-LD pool [cytosol] + 0.0034 PE-LD pool [cytosol] + 0.0016 PI pool [cytosol] + 0.0002 PS-LD pool [cytosol] + 0.0004 SM pool [cytosol] + 0.44 TAG-LD pool [cytosol]
   Genes: PPP1CA

19. (No4) (HMR_0032No4)
   1.634e-06 prot_P36873 [extracellular] + pmet_HMR_0032 [cytosol] → 0.19 1,2-diacylglycerol-LD-TAG pool [cytosol] + 0.0014 1-acyl-PE pool [cytosol] + 0.0024 1-radyl-2-acyl-sn-glycero-3-phosphocholine [cytosol] + 0.0006 2-lysolecithin pool [cytosol] + 0.005 cholesterol [cytosol] + 0.34 cholesterol-ester pool [cytosol] + 0.005 fatty acid-LD-TG1 pool [cytosol] + 0.0008 O-1-alk-1-enyl-2-acyl-sn-glycero-3-phosphoethanolamine [cytosol] + 0.0092 PC-LD pool [cytosol] + 0.0034 PE-LD pool [cytosol] + 0.0016 PI pool [cytosol] + 0.0002 PS-LD pool [cytosol] + 0.0004 SM pool [cytosol] + 0.44 TAG-LD pool [cytosol]
   Genes: PPP1CC

20. (No5) (HMR_0032No5)
   1.634e-06 prot_P62140 [extracellular] + pmet_HMR_0032 [cytosol] → 0.19 1,2-diacylglycerol-LD-TAG pool [cytosol] + 0.0014 1-acyl-PE pool [cytosol] + 0.0024 1-radyl-2-acyl-sn-glycero-3-phosphocholine [cytosol] + 0.0006 2-lysolecithin pool [cytosol] + 0.005 cholesterol [cytosol] + 0.34 cholesterol-ester pool [cytosol] + 0.005 fatty acid-LD-TG1 pool [cytosol] + 0.0008 O-1-alk-1-enyl-2-acyl-sn-glycero-3-phosphoethanolamine [cytosol] + 0.0092 PC-LD pool [cytosol] + 0.0034 PE-LD pool [cytosol] + 0.0016 PI pool [cytosol] + 0.0002 PS-LD pool [cytosol] + 0.0004 SM pool [cytosol] + 0.44 TAG-LD pool [cytosol]
   Genes: PPP1CB

21. HMR_10016
   0.0778 alanine + 0.0531 arginine + 0.0373 asparagine + 0.0547 aspartate + 0.014 cysteine + 0.0778 glutamate + 0.0442 glutamine + 0.0697 glycine + 0.0205 histidine + 0.0502 isoleucine + 0.095 leucine + 0.0716 lysine + 0.023 methionine + 0.0363 phenylalanine + 0.0499 proline + 0.0679 serine + 0.0526 threonine + 0.0096 tryptophan + 0.0274 tyrosine + 0.0674 valine → protein pool  (cytosol)

22. HMR_10018
   0.41 choline + CTP + 0.38 ethanolamine + 0.1 inositol + 0.11 serine + phosphatidate → CMP + PPi + phosphatidyl pool  (cytosol)

23. HMR_10020
   0.004256 (S)-dihydroorotate + 0.001372 2,3-bisphospho-D-glycerate + 0.002171 3-phospho-D-glycerate + 0.002548 3-phosphoserine + 0.000168 acetyl-CoA + 0.003295 ADP + 0.004615 AKG + 0.040409 alanine + 0.000243 AMP + 0.001476 arginine + 0.001245 asparagine + 0.086401 aspartate + 0.027057 ATP + 0.003381 citrate + 0.023369 CoA + 0.005194 CTP + 0.000486 cysteine + 0.000214 dCMP + 0.009415 DHAP + 0.008772 fructose-1,6-bisphosphate + 0.000562 fructose-6-phosphate + 0.002808 fumarate + 0.000816 GAP + 0.000174 GDP + 0.003908 glucose-6-phosphate + 0.36912 glutamate + 0.099753 glutamine + 0.021499 glycine + 0.000104 GMP + 0.017868 GSH + 0.000104 GSSG + 0.00392 GTP + 0.002374 histidine + 0.000185 isocitrate + 0.010185 isoleucine + 0.010185 leucine + 0.00293 lysine + 0.008043 malate + 0.0037 methionine + 0.002907 NAD+ + 0.000434 NADH + 0.000162 NADP+ + 0.000376 NADPH + 0.004864 phenylalanine + 0.010237 phenylpyruvate + 0.007133 proline + 0.034017 pyruvate + 0.000162 ribose-5-phosphate + 0.028134 serine + 0.038748 threonine + 0.001042 tryptophan + 0.005431 tyrosine + 0.00077 UDP + 0.00883 UDP-glucose + 0.000567 UDP-glucuronate + 0.051926 UDP-N-acetylglucosamine + 0.010208 UTP + 0.008761 valine → metabolite pool  (cytosol)

24. HMR_0556
   0.0005 1-acylglycerol-3P-10,13,16,19-doco + 0.0005 1-acylglycerol-3P-10,13,16-docosa + 0.0005 1-acylglycerol-3P-10-heptade + 0.0005 1-acylglycerol-3P-11,14,17-eico + 0.0005 1-acylglycerol-3P-11,14-eicosa + 0.0005 1-acylglycerol-3P-11-docose + 0.0005 1-acylglycerol-3P-11-eico + 0.0005 1-acylglycerol-3P-12,15,18,21-tetra + 0.0005 1-acylglycerol-3P-13,16,19-doco + 0.0005 1-acylglycerol-3P-13,16-docosa + 0.0005 1-acylglycerol-3P-13-docose + 0.0005 1-acylglycerol-3P-13-eicose + 0.0005 1-acylglycerol-3P-13-octade + 0.0005 1-acylglycerol-3P-15-tetra + 0.0252 1-acylglycerol-3P-4,7,10,13,16,19-doco + 0.0039 1-acylglycerol-3P-4,7,10,13,16-docosa + 0.0109 1-acylglycerol-3P-5,8,11,14,17-eico + 0.0005 1-acylglycerol-3P-5,8,11-eico + 0.0005 1-acylglycerol-3P-5-tetrade + 0.0005 1-acylglycerol-3P-6,9,12,15,18,21-tetra + 0.0005 1-acylglycerol-3P-6,9,12,15,18-tetraco + 0.0026 1-acylglycerol-3P-6,9,12,15-octa + 0.0005 1-acylglycerol-3P-6,9-octa + 0.0056 1-acylglycerol-3P-7,10,13,16,19-docosa + 0.0011 1-acylglycerol-3P-7,10,13,16-docosa + 0.0105 1-acylglycerol-3P-7-hexade + 0.0005 1-acylglycerol-3P-7-octade + 0.0005 1-acylglycerol-3P-7-tetrade + 0.0178 1-acylglycerol-3P-8,11,14,17-eico + 0.0005 1-acylglycerol-3P-8,11-eico + 0.0005 1-acylglycerol-3P-9,12,15,18,21-tetra + 0.0005 1-acylglycerol-3P-9,12,15,18-tetraco + 0.0005 1-acylglycerol-3P-9-eicose + 0.0005 1-acylglycerol-3P-9-heptade + 0.0005 1-acylglycerol-3P-9-octade + 0.0005 1-acylglycerol-3P-9-tetrade + 0.0709 1-acylglycerol-3P-arach + 0.0271 1-acylglycerol-3P-cis-vac + 0.0228 1-acylglycerol-3P-dihomo-gamma + 0.0005 1-acylglycerol-3P-docosa + 0.0005 1-acylglycerol-3P-eico + 0.0036 1-acylglycerol-3P-gamma-lin + 0.0005 1-acylglycerol-3P-heneico + 0.0005 1-acylglycerol-3P-heptade + 0.0005 1-acylglycerol-3P-hexacosa + 0.0005 1-acylglycerol-3P-hexecose + 0.0005 1-acylglycerol-3P-laur + 0.2479 1-acylglycerol-3P-lin + 0.0047 1-acylglycerol-3P-linolen + 0.0054 1-acylglycerol-3P-myrist + 0.0005 1-acylglycerol-3P-nanode + 0.1143 1-acylglycerol-3P-ol + 0.2781 1-acylglycerol-3P-palm + 0.0005 1-acylglycerol-3P-palmn + 0.0005 1-acylglycerol-3P-pentade + 0.1271 1-acylglycerol-3P-stea + 0.0005 1-acylglycerol-3P-tetraco + 0.0005 1-acylglycerol-3P-trico + 0.0005 1-acylglycerol-3P-tridec → 1-acylglycerol-3P-LD-PC pool  (cytosol)

25. HMR_0686
   fatty acid-LD-TG2 pool → 0.0001 (10Z)-heptadecenoic acid + 0.0001 (11Z,14Z)-eicosadienoic acid + 0.0001 (11Z,14Z,17Z)-eicosatrienoic acid + 0.0001 (13Z)-eicosenoic acid + 0.0001 (13Z)-octadecenoic acid + 0.0001 (13Z,16Z)-docosadienoic acid + 0.0016 (4Z,7Z,10Z,13Z,16Z)-DPA + 0.0001 (6Z,9Z)-octadecadienoic acid + 0.0001 (6Z,9Z,12Z,15Z,18Z)-TPA + 0.0001 (6Z,9Z,12Z,15Z,18Z,21Z)-THA + 0.0001 (7Z)-octadecenoic acid + 0.0001 (7Z)-tetradecenoic acid + 0.0001 (9E)-tetradecenoic acid + 0.0001 (9Z,12Z,15Z,18Z)-TTA + 0.0001 (9Z,12Z,15Z,18Z,21Z)-TPA + 0.0001 10,13,16,19-docosatetraenoic acid + 0.0001 10,13,16-docosatriynoic acid + 0.0001 12,15,18,21-tetracosatetraenoic acid + 0.0001 13,16,19-docosatrienoic acid + 0.0001 7-palmitoleic acid + 0.0001 8,11-eicosadienoic acid + 0.0001 9-eicosenoic acid + 0.0001 9-heptadecylenic acid + 0.0032 adrenic acid + 0.0521 arachidonate + 0.0001 behenic acid + 0.0001 cerotic acid + 0.0001 cis-cetoleic acid + 0.0001 cis-erucic acid + 0.0001 cis-gondoic acid + 0.0217 cis-vaccenic acid + 0.0081 DHA + 0.0023 dihomo-gamma-linolenate + 0.0018 DPA + 0.0001 eicosanoate + 0.0001 elaidate + 0.0003 EPA + 0.003 gamma-linolenate + 0.0001 henicosanoic acid + 0.0001 lauric acid + 0.0001 lignocerate + 0.281 linoleate + 0.0119 linolenate + 0.0001 margaric acid + 0.0001 mead acid + 0.0024 myristic acid + 0.0001 nervonic acid + 0.0001 nonadecylic acid + 0.4226 oleate + 0.0001 omega-3-arachidonic acid + 0.12 palmitate + 0.0229 palmitolate + 0.0001 pentadecylic acid + 0.0001 physeteric acid + 0.0384 stearate + 0.0025 stearidonic acid + 0.0001 tricosanoic acid + 0.0001 tridecylic acid + 0.0001 ximenic acid  (cytosol)

26. HMR_10019
   H2O + 3 palmitate + sn-glycerol-3-phosphate + 0.27 stearate → Pi + fatty acid pool  (cytosol)

27. (arm) (arm_HMR_0010)
   1-acylglycerol-VLDL pool + H2O → pmet_HMR_0010  (cytosol)
   Genes: MGLL or ABHD12 or ABHD6

28. (No1) (HMR_0010No1)
   0.00024582 prot_Q99685 [extracellular] + pmet_HMR_0010 [cytosol] → fatty acid-LD-TG1 pool [cytosol] + glycerol [cytosol]
   Genes: MGLL

29. (No2) (HMR_0010No2)
   0.00024582 prot_Q8N2K0 [extracellular] + pmet_HMR_0010 [cytosol] → fatty acid-LD-TG1 pool [cytosol] + glycerol [cytosol]
   Genes: ABHD12

30. (No3) (HMR_0010No3)
   0.00024582 prot_Q9BV23 [extracellular] + pmet_HMR_0010 [cytosol] → fatty acid-LD-TG1 pool [cytosol] + glycerol [cytosol]
   Genes: ABHD6

31. (No1) (HMR_0013No1)
   HDL + 5.7636e-07 prot_P06858 → 20 cholesterol + 160 cholesterol-ester pool + HDL remnant  (extracellular)
   Genes: LPL

32. (No1) (HMR_0014No1)
   LDL + 5.7636e-07 prot_P06858 → 680 cholesterol + 1515 cholesterol-ester pool + LDL remnant  (extracellular)
   Genes: LPL